A KEGG organism pathway
Organism: Thermodesulfatator indicus (Prokaryotes > Bacteria > Thermodesulfobacteriota > Thermodesulfatator)
Genes are placed on KEGG's reference pathway by orthology. The organism may not use every step.

Reaction sequence 1:
(1) D-Fructose 6-phosphate + D-Glyceraldehyde 3-phosphate <=> D-Erythrose 4-phosphate + D-Xylulose 5-phosphate (R01067, EC 2.2.1.1). Catalysed by transketolase: Thein_0482.
(2) D-Erythrose 4-phosphate + D-Fructose 6-phosphate <=> Sedoheptulose 7-phosphate + D-Glyceraldehyde 3-phosphate. Sedoheptulose 7-phosphate + D-Glyceraldehyde 3-phosphate <=> D-Erythrose 4-phosphate + D-Fructose 6-phosphate (R08575, EC 2.2.1.2). Catalysed by transaldolase: Thein_0556.
(3) Sedoheptulose 7-phosphate + D-Glyceraldehyde 3-phosphate <=> D-Ribose 5-phosphate + D-Xylulose 5-phosphate (R01641, EC 2.2.1.1). Catalysed by transketolase: Thein_0482.
(4) D-Xylulose 5-phosphate <=> D-Ribulose 5-phosphate. D-Ribulose 5-phosphate <=> D-Xylulose 5-phosphate (R01529, EC 5.1.3.1). Catalysed by ribulose-phosphate 3-epimerase: Thein_0314.
(5) D-Ribulose 5-phosphate <=> D-Ribose 5-phosphate. D-Ribose 5-phosphate <=> D-Ribulose 5-phosphate (R01056, EC 5.3.1.6). Catalysed by ribose 5-phosphate isomerase B: Thein_0380.

Reaction sequence 2 (genes listed for only part of it):
(1) Oxaloacetate + Acetyl-CoA <=> Citrate. Citrate + CoA <=> Acetyl-CoA + H2O + Oxaloacetate (R00351, EC 2.3.3.3). Catalysed by citrate (Re)-synthase: Thein_0064.
(2) Citrate => Isocitrate. Reaction R01325 then R01900 or R01324. No gene is listed for this step.
(3) Isocitrate => 2-Oxoglutarate. Isocitrate + NADP+ <=> Oxalosuccinate + NADPH + H+ (R01899, EC 1.1.1.42). Catalysed by isocitrate dehydrogenase: Thein_1828. Then: Oxalosuccinate <=> 2-Oxoglutarate + CO2 (R00268, EC 1.1.1.42). Catalysed by isocitrate dehydrogenase: Thein_1828. Alternatively: Isocitrate + NADP+ <=> 2-Oxoglutarate + CO2 + NADPH + H+ (R00267, EC 1.1.1.42). Catalysed by isocitrate dehydrogenase: Thein_1828.

Reaction sequence 3:
(1) Phosphoenolpyruvate + CO2 => Oxaloacetate. Orthophosphate + Oxaloacetate <=> H2O + Phosphoenolpyruvate + CO2 (R00345, EC 4.1.1.31). Catalysed by phosphoenolpyruvate carboxylase: Thein_1767.
(2) Oxaloacetate <=> (S)-Malate. (S)-Malate + NAD+ <=> Oxaloacetate + NADH + H+ (R00342, EC 1.1.1.37). Catalysed by malate dehydrogenase: Thein_1427.

Reaction sequence 4 (genes listed for only part of it):
(1) CO2 + D-Ribulose 1,5-bisphosphate => 3-Phospho-D-glycerate. Reaction R00024. No gene is listed for this step.
(2) 3-Phospho-D-glycerate <=> 3-Phospho-D-glyceroyl phosphate. ATP + 3-Phospho-D-glycerate <=> ADP + 3-Phospho-D-glyceroyl phosphate (R01512, EC 2.7.2.3). Catalysed by phosphoglycerate kinase: Thein_1411.
(3) 3-Phospho-D-glyceroyl phosphate <=> D-Glyceraldehyde 3-phosphate. D-Glyceraldehyde 3-phosphate + Orthophosphate + NAD+ <=> 3-Phospho-D-glyceroyl phosphate + NADH + H+ (R01061, EC 1.2.1.12). Catalysed by glyceraldehyde 3-phosphate dehydrogenase (phosphorylating): Thein_1408, Thein_1410.
(4) D-Glyceraldehyde 3-phosphate <=> Glycerone phosphate (R01015, EC 5.3.1.1). Catalysed by triosephosphate isomerase (TIM): Thein_1412.
(5) D-Glyceraldehyde 3-phosphate + Glycerone phosphate <=> D-Fructose 1,6-bisphosphate. D-Fructose 1,6-bisphosphate <=> Glycerone phosphate + D-Glyceraldehyde 3-phosphate (R01068, EC 4.1.2.13). Catalysed by fructose 1,6-bisphosphate aldolase/phosphatase: Thein_1892; fructose-bisphosphate aldolase, class II: Thein_1559.
(6) D-Fructose 1,6-bisphosphate => D-Fructose 6-phosphate. D-Fructose 1,6-bisphosphate + H2O <=> D-Fructose 6-phosphate + Orthophosphate (R00762, EC 3.1.3.11). Catalysed by fructose 1,6-bisphosphate aldolase/phosphatase: Thein_1892.
(7) D-Fructose 6-phosphate + D-Glyceraldehyde 3-phosphate <=> D-Erythrose 4-phosphate + D-Xylulose 5-phosphate. Reaction R01067 (Thein_0482), as in step 1 of reaction sequence 1.
(8) D-Erythrose 4-phosphate + Glycerone phosphate => Sedoheptulose 1,7-bisphosphate. Sedoheptulose 1,7-bisphosphate <=> Glycerone phosphate + D-Erythrose 4-phosphate (R01829, EC 4.1.2.13). Catalysed by fructose-bisphosphate aldolase, class II: Thein_1559.
(9) From the product of step 7: D-Erythrose 4-phosphate + D-Fructose 6-phosphate <=> Sedoheptulose 7-phosphate + D-Glyceraldehyde 3-phosphate. Reaction R08575 (Thein_0556), as in step 2 of reaction sequence 1.
(10) From the product of step 8: Sedoheptulose 1,7-bisphosphate => Sedoheptulose 7-phosphate. Reaction R01845. No gene is listed for this step.
(11) Sedoheptulose 7-phosphate + D-Glyceraldehyde 3-phosphate <=> D-Ribose 5-phosphate + D-Xylulose 5-phosphate. Reaction R01641 (Thein_0482), as in step 3 of reaction sequence 1.
(12) D-Ribose 5-phosphate <=> D-Ribulose 5-phosphate. Reaction R01056 (Thein_0380), as in step 5 of reaction sequence 1.
(13) From the product of step 11: D-Xylulose 5-phosphate <=> D-Ribulose 5-phosphate. Reaction R01529 (Thein_0314), as in step 4 of reaction sequence 1.
(14) D-Ribulose 5-phosphate => D-Ribulose 1,5-bisphosphate. Reaction R01523. No gene is listed for this step.

Reaction sequence 5 (genes listed for only part of it):
(1) alpha-D-Glucose => alpha-D-Glucose 6-phosphate. ATP + alpha-D-Glucose <=> ADP + alpha-D-Glucose 6-phosphate (R01786, EC 2.7.1.2). Catalysed by glucokinase: Thein_0091.
(2) alpha-D-Glucose 6-phosphate <=> D-Fructose 6-phosphate (R13199, EC 5.3.1.9). Catalysed by glucose-6-phosphate isomerase: Thein_0049.
(3) D-Fructose 6-phosphate => D-Fructose 1,6-bisphosphate. ATP + D-Fructose 6-phosphate <=> ADP + D-Fructose 1,6-bisphosphate (R00756, EC 2.7.1.11). Catalysed by 6-phosphofructokinase 1: Thein_0888.
(4) D-Fructose 1,6-bisphosphate <=> Glycerone phosphate + D-Glyceraldehyde 3-phosphate. Reaction R01068 (Thein_1892, Thein_1559), as in step 5 of reaction sequence 4.
(5) Glycerone phosphate <=> D-Glyceraldehyde 3-phosphate. Reaction R01015 (Thein_1412), as in step 4 of reaction sequence 4.
(6) D-Glyceraldehyde 3-phosphate <=> 3-Phospho-D-glyceroyl phosphate. Reaction R01061 (Thein_1408, Thein_1410), as in step 3 of reaction sequence 4.
(7) 3-Phospho-D-glyceroyl phosphate <=> 3-Phospho-D-glycerate. Reaction R01512 (Thein_1411), as in step 2 of reaction sequence 4.
(8) 3-Phospho-D-glycerate <=> 2-Phospho-D-glycerate. 2-Phospho-D-glycerate <=> 3-Phospho-D-glycerate (R01518, EC 5.4.2.12). Catalysed by 2,3-bisphosphoglycerate-independent phosphoglycerate mutase: Thein_1014; 2,3-bisphosphoglycerate-independent phosphoglycerate mutase: Thein_0200, Thein_2014.
(9) 2-Phospho-D-glycerate <=> Phosphoenolpyruvate. 2-Phospho-D-glycerate <=> Phosphoenolpyruvate + H2O (R00658, EC 4.2.1.11). Catalysed by enolase 1/2/3: Thein_2170.
(10) Phosphoenolpyruvate => Pyruvate. Reaction R00200. No gene is listed for this step.

Reaction sequence 6 (genes listed for only part of it):
(1) Acetyl-CoA <=> Pyruvate. 2 Reduced ferredoxin + Acetyl-CoA + CO2 + 2 H+ <=> 2 Oxidized ferredoxin + Pyruvate + CoA (R01196, EC 1.2.7.1). Catalysed by pyruvate ferredoxin oxidoreductase alpha subunit: Thein_1420; pyruvate ferredoxin oxidoreductase beta subunit: Thein_1421; pyruvate ferredoxin oxidoreductase delta subunit: Thein_1419; pyruvate ferredoxin oxidoreductase gamma subunit: Thein_1418.
(2) Pyruvate => Phosphoenolpyruvate. ATP + Pyruvate + H2O <=> AMP + Phosphoenolpyruvate + Orthophosphate (R00199, EC 2.7.9.2). Catalysed by pyruvate, water dikinase: Thein_0024, Thein_2065. Alternatively: ATP + Pyruvate + Orthophosphate <=> AMP + Phosphoenolpyruvate + Diphosphate (R00206, EC 2.7.9.1). Catalysed by pyruvate, orthophosphate dikinase: Thein_1409.
(3) Phosphoenolpyruvate => Oxaloacetate. Reaction R00345 (Thein_1767), as in step 1 of reaction sequence 3.
Alternative to steps 2-3: Pyruvate => Oxaloacetate. ATP + Pyruvate + HCO3- <=> ADP + Orthophosphate + Oxaloacetate (R00344, EC 6.4.1.1). Catalysed by pyruvate carboxylase: Thein_0972.
(4) Oxaloacetate <=> (S)-Malate. Reaction R00342 (Thein_1427), as in step 2 of reaction sequence 3.
(5) (S)-Malate <=> Fumarate. (S)-Malate <=> Fumarate + H2O (R01082, EC 4.2.1.2). Catalysed by fumarate hydratase subunit alpha: Thein_0959; fumarate hydratase subunit beta: Thein_1985.
(6) Fumarate <=> Succinate. Reaction R02164 or R00402. No gene is listed for this step.
(7) Succinate <=> Succinyl-CoA. Reaction R00405. No gene is listed for this step.
(8) Succinyl-CoA <=> 2-Oxoglutarate. Reaction R01197. No gene is listed for this step.
(9) 2-Oxoglutarate <=> Isocitrate. Reaction R00267 (Thein_1828), as in step 3 of reaction sequence 2.
(10) Isocitrate => cis-Aconitate. Reaction R01900. No gene is listed for this step.
(11) cis-Aconitate => Citrate. Reaction R01325. No gene is listed for this step.
(12) Citrate => (3S)-Citryl-CoA. Reaction R01322. No gene is listed for this step.
(13) (3S)-Citryl-CoA => Oxaloacetate + Acetyl-CoA. Reaction R00354. No gene is listed for this step.

Reaction sequence 7 (genes listed for only part of it):
(1) CO2 <=> CO. CO + H2O + 2 Oxidized ferredoxin <=> CO2 + 2 Reduced ferredoxin + 2 H+ (R07157, EC 1.2.7.4). Catalysed by anaerobic carbon-monoxide dehydrogenase catalytic subunit: Thein_1422, Thein_2190.
(2) From the substrate of step 1: CO2 => Formate. Reaction R00134 or R12754. No gene is listed for this step.
(3) Formate + Tetrahydrofolate => 10-Formyltetrahydrofolate. Tetrahydrofolate + Formate + ATP <=> ADP + Orthophosphate + 10-Formyltetrahydrofolate (R00943, EC 6.3.4.3). Catalysed by formate--tetrahydrofolate ligase: Thein_2192.
(4) 10-Formyltetrahydrofolate => 5,10-Methenyltetrahydrofolate. 5,10-Methenyltetrahydrofolate + H2O <=> 10-Formyltetrahydrofolate + H+ (R01655, EC 3.5.4.9). Catalysed by methylenetetrahydrofolate dehydrogenase (NADP+) / methenyltetrahydrofolate cyclohydrolase: Thein_2191.
(5) 5,10-Methenyltetrahydrofolate => 5,10-Methylenetetrahydrofolate. 5,10-Methylenetetrahydrofolate + NADP+ <=> 5,10-Methenyltetrahydrofolate + NADPH (R01220, EC 1.5.1.5). Catalysed by methylenetetrahydrofolate dehydrogenase (NADP+) / methenyltetrahydrofolate cyclohydrolase: Thein_2191.
(6) 5,10-Methylenetetrahydrofolate => 5-Methyltetrahydrofolate. 5-Methyltetrahydrofolate + NAD+ <=> 5,10-Methylenetetrahydrofolate + NADH + H+ (R07168, EC 1.5.1.54). Catalysed by methylenetetrahydrofolate reductase (NADH): Thein_1161, Thein_2184.
(7) CO + 5-Methyltetrahydrofolate => Tetrahydrofolate + Acetyl-CoA. 5-Methyltetrahydrofolate + Co(I) corrinoid protein + H+ <=> Methyl-Co(III) corrinoid protein + Tetrahydrofolate (R02289, EC 2.1.1.258). Catalysed by 5-methyltetrahydrofolate corrinoid/iron sulfur protein methyltransferase: Thein_1435, Thein_2179. Then: Acetyl-CoA + Co(I) corrinoid protein + H+ <=> CO + Methyl-Co(III) corrinoid protein + CoA (R08433, EC 2.3.1.169). Catalysed by acetyl-CoA synthase: Thein_2183. Alternatively: Tetrahydrofolate + Acetyl-CoA <=> 5-Methyltetrahydrofolate + CoA + CO (R10243, EC 2.1.1.258, 2.3.1.169). Catalysed by acetyl-CoA decarbonylase/synthase, CODH/ACS complex subunit gamma: Thein_2182; acetyl-CoA synthase: Thein_2183; 5-methyltetrahydrofolate corrinoid/iron sulfur protein methyltransferase: Thein_1435, Thein_2179.

Further reactions:
Acetyl-CoA => Malonyl-CoA. ATP + Acetyl-CoA + HCO3- <=> ADP + Orthophosphate + Malonyl-CoA (R00742, EC 6.4.1.2). Catalysed by acetyl-CoA carboxylase, biotin carboxylase subunit: Thein_0973, Thein_1988; acetyl-CoA carboxylase carboxyl transferase subunit alpha: Thein_1989.
Glycine => L-Serine. 5,10-Methylenetetrahydrofolate + Glycine + H2O <=> Tetrahydrofolate + L-Serine (R00945, EC 2.1.2.1). Catalysed by glycine hydroxymethyltransferase: Thein_0381.
Glycine => Ammonia. Glycine + Tetrahydrofolate + NAD+ <=> 5,10-Methylenetetrahydrofolate + Ammonia + CO2 + NADH + H+ (R01221, EC 1.4.1.27). Catalysed by glycine cleavage system H protein: Thein_0130.
CO2 <=> Formylmethanofuran. Formylmethanofuran + 2 Oxidized ferredoxin + H2O <=> Methanofuran + 2 Reduced ferredoxin + CO2 + 2 H+ (R03015, EC 1.2.7.12). Catalysed by formylmethanofuran dehydrogenase subunit E: Thein_0501.
Coenzyme M 7-mercaptoheptanoylthreonine-phosphate heterodisulfide => Coenzyme B + Coenzyme M. Coenzyme B + Coenzyme M + 2 Oxidized ferredoxin <=> Coenzyme M 7-mercaptoheptanoylthreonine-phosphate heterodisulfide + 2 Reduced ferredoxin + 2 H+ (R11931, EC 1.8.7.3). Catalysed by heterodisulfide reductase subunit A2: Thein_0748, Thein_1779, Thein_2069, Thein_2189; heterodisulfide reductase subunit B2: Thein_0805, Thein_1781; heterodisulfide reductase subunit C2: Thein_0804, Thein_1780, Thein_2187.
Coenzyme M 7-mercaptoheptanoylthreonine-phosphate heterodisulfide => Coenzyme B + Coenzyme M. Coenzyme B + Coenzyme M + 2 Coenzyme F420 + 2 Reduced ferredoxin + 2 H+ <=> Coenzyme M 7-mercaptoheptanoylthreonine-phosphate heterodisulfide + 2 Reduced coenzyme F420 + 2 Oxidized ferredoxin (R11928, EC 1.8.98.4). Catalysed by heterodisulfide reductase subunit A2: Thein_0748, Thein_1779, Thein_2069, Thein_2189; heterodisulfide reductase subunit B2: Thein_0805, Thein_1781; heterodisulfide reductase subunit C2: Thein_0804, Thein_1780, Thein_2187.
Coenzyme M 7-mercaptoheptanoylthreonine-phosphate heterodisulfide => Coenzyme B + Coenzyme M. Coenzyme B + Coenzyme M + 2 Reduced ferredoxin + 2 H+ <=> Coenzyme M 7-mercaptoheptanoylthreonine-phosphate heterodisulfide + 2 Oxidized ferredoxin + 2 Hydrogen (R11943, EC 1.8.98.5). Catalysed by heterodisulfide reductase subunit A2: Thein_0748, Thein_1779, Thein_2069, Thein_2189; heterodisulfide reductase subunit B2: Thein_0805, Thein_1781; heterodisulfide reductase subunit C2: Thein_0804, Thein_1780, Thein_2187; F420-non-reducing hydrogenase large subunit: Thein_1784; F420-non-reducing hydrogenase iron-sulfur subunit: Thein_1782, Thein_2070, Thein_2186, Thein_2188; F420-non-reducing hydrogenase small subunit: Thein_1783.
Coenzyme M 7-mercaptoheptanoylthreonine-phosphate heterodisulfide => Coenzyme B + Coenzyme M. Coenzyme B + Coenzyme M + 2 Reduced ferredoxin + 2 CO2 + 2 H+ <=> Coenzyme M 7-mercaptoheptanoylthreonine-phosphate heterodisulfide + 2 Oxidized ferredoxin + 2 Formate (R11944, EC 1.8.98.6). Catalysed by formate dehydrogenase (coenzyme F420) beta subunit: Thein_2071; heterodisulfide reductase subunit A2: Thein_0748, Thein_1779, Thein_2069, Thein_2189; heterodisulfide reductase subunit B2: Thein_0805, Thein_1781; heterodisulfide reductase subunit C2: Thein_0804, Thein_1780, Thein_2187; F420-non-reducing hydrogenase iron-sulfur subunit: Thein_1782, Thein_2070, Thein_2186, Thein_2188.
Acetate => Acetyl-CoA. ATP + Acetate + CoA <=> AMP + Diphosphate + Acetyl-CoA (R00235, EC 6.2.1.1). Catalysed by acetyl-CoA synthetase: Thein_0153, Thein_1244.
Acetyl-CoA => 5-Methyl-5,6,7,8-tetrahydromethanopterin. Acetyl-CoA + 5,6,7,8-Tetrahydromethanopterin <=> CoA + 5-Methyl-5,6,7,8-tetrahydromethanopterin + CO (R09096). Catalysed by acetyl-CoA decarbonylase/synthase, CODH/ACS complex subunit gamma: Thein_2182.
3-Phospho-D-glycerate => 3-Phosphonooxypyruvate. 3-Phospho-D-glycerate + NAD+ <=> 3-Phosphonooxypyruvate + NADH + H+ (R01513, EC 1.1.1.95). Catalysed by D-3-phosphoglycerate dehydrogenase / 2-oxoglutarate reductase: Thein_0855.
CO => Acetyl-CoA. Acetyl-CoA + Tetrahydrosarcinapterin <=> CoA + 5-Methyl-H4SPT + CO (R10219). Catalysed by acetyl-CoA decarbonylase/synthase, CODH/ACS complex subunit gamma: Thein_2182.
D-Ribose 5-phosphate <=> 5-Phospho-alpha-D-ribose 1-diphosphate. ATP + D-Ribose 5-phosphate <=> AMP + 5-Phospho-alpha-D-ribose 1-diphosphate (R01049, EC 2.7.6.1). Catalysed by ribose-phosphate pyrophosphokinase: Thein_1531.
D-Glyceraldehyde => D-Glycerate. D-Glyceraldehyde + H2O + Oxidized ferredoxin <=> D-Glycerate + H+ + Reduced ferredoxin (R08571, EC 1.2.7.5). Catalysed by aldehyde:ferredoxin oxidoreductase: Thein_2108, Thein_2110.
alpha-D-Glucose 6-phosphate <=> beta-D-Fructose 6-phosphate (R02740, EC 5.3.1.9). Catalysed by glucose-6-phosphate isomerase: Thein_0049.
Formylmethanofuran => Formate. Formylmethanofuran + H2O <=> Formate + Methanofuran (R08060, EC 1.2.7.12). Catalysed by formylmethanofuran dehydrogenase subunit E: Thein_0501.
Formate => CO2. Formate + NAD+ <=> H+ + CO2 + NADH (R00519, EC 1.17.1.9). Catalysed by formate dehydrogenase major subunit: Thein_1821, Thein_2177; formate dehydrogenase iron-sulfur subunit: Thein_1820; formate dehydrogenase subunit gamma: Thein_0496, Thein_1819.
Formate => CO2. Formate + Coenzyme F420 <=> CO2 + Reduced coenzyme F420 (R10797, EC 1.17.98.3). Catalysed by formate dehydrogenase (coenzyme F420) beta subunit: Thein_2071.

Name of this pathway: Carbon metabolism - Thermodesulfatator indicus
KEGG pathway tid01200
Class: Pathway map

Carbon metabolism is the most basic aspect of life. This map presents an overall view of central carbon metabolism, where the number of carbons is shown for each compound denoted by a circle, excluding a cofactor (CoA, CoM, THF, or THMPT) that is replaced by an asterisk. The map contains carbon utilization pathways of glycolysis (map00010), pentose phosphate pathway (map00030), and citrate cycle (map00020), and six known carbon fixation pathways (map00710 and map00720) as well as some pathways of methane metabolism (map00680). The six carbon fixation pathways are: (1) reductive pentose phosphate cycle (Calvin cycle) in plants and cyanobacteria that perform oxygenic photosynthesis, (2) reductive citrate cycle in photosynthetic green sulfur bacteria and some chemolithoautotrophs, (3) 3-hydroxypropionate bi-cycle in photosynthetic green nonsulfur bacteria, two variants of 4-hydroxybutyrate pathways in Crenarchaeota called (4) hydroxypropionate-hydroxybutyrate cycle and (5) dicarboxylate-hydroxybutyrate cycle, and (6) reductive acetyl-CoA pathway in methanogenic bacteria.

Modules complete in this genome:
Citrate cycle, first carbon oxidation, oxaloacetate => 2-oxoglutarate (M00010)
PRPP biosynthesis, ribose-5P => PRPP (M00005)
Pentose phosphate pathway, non-oxidative phase, fructose-6P => ribose-5P (M00007)
CAM (Crassulacean acid metabolism), dark (M00168)
Pyruvate oxidation, pyruvate => acetyl-CoA (M00307)
